Carbon metabolism - Candidatus Nanopusillus acidilobi
KEGG pathway naa01200
Organism: Candidatus Nanopusillus acidilobi (Prokaryotes > Archaea > Nanobdellota > Nanopusillus)
Derived from the reference map by orthology, which does not show that the pathway is active here.
Only part of this genome's gene assignments is listed here.
Class: Pathway map

[Glycolysis, core module involving three-carbon compounds (module M00002, complete in this genome)]
1. Glycerone phosphate <=> D-Glyceraldehyde 3-phosphate. D-Glyceraldehyde 3-phosphate <=> Glycerone phosphate (R01015, EC 5.3.1.1). Catalysed by triosephosphate isomerase (TIM): Nps_02460.
2. D-Glyceraldehyde 3-phosphate <=> 3-Phospho-D-glyceroyl phosphate. Reaction R01061 or R01063.
3. 3-Phospho-D-glyceroyl phosphate <=> 3-Phospho-D-glycerate. Reaction R01512.
  Alternative to steps 2-3: D-Glyceraldehyde 3-phosphate => 3-Phospho-D-glycerate. D-Glyceraldehyde 3-phosphate + H2O + 2 Oxidized ferredoxin <=> 3-Phospho-D-glycerate + 2 H+ + 2 Reduced ferredoxin (R07159, EC 1.2.7.6). Catalysed by glyceraldehyde-3-phosphate dehydrogenase (ferredoxin): Nps_00740.
4. 3-Phospho-D-glycerate <=> 2-Phospho-D-glycerate. 2-Phospho-D-glycerate <=> 3-Phospho-D-glycerate (R01518, EC 5.4.2.11, 5.4.2.12). Catalysed by 2,3-bisphosphoglycerate-dependent phosphoglycerate mutase: Nps_01605; 2,3-bisphosphoglycerate-independent phosphoglycerate mutase: Nps_03375.
5. 2-Phospho-D-glycerate <=> Phosphoenolpyruvate. 2-Phospho-D-glycerate <=> Phosphoenolpyruvate + H2O (R00658, EC 4.2.1.11). Catalysed by enolase 1/2/3: Nps_01850.
6. Phosphoenolpyruvate => Pyruvate. ATP + Pyruvate <=> ADP + Phosphoenolpyruvate (R00200, EC 2.7.1.40). Catalysed by pyruvate kinase: Nps_01700.

[Glycolysis (Embden-Meyerhof pathway), glucose => pyruvate (module M00001, partly present)]
1. alpha-D-Glucose => alpha-D-Glucose 6-phosphate. Reaction R01786 or R02189 or R09085.
2. alpha-D-Glucose 6-phosphate <=> D-Fructose 6-phosphate (R13199, EC 5.3.1.9). Catalysed by glucose/mannose-6-phosphate isomerase: Nps_02535.
3. D-Fructose 6-phosphate => D-Fructose 1,6-bisphosphate. Reaction R00756 or R05805.
4. D-Fructose 1,6-bisphosphate <=> Glycerone phosphate + D-Glyceraldehyde 3-phosphate (R01068, EC 4.1.2.13). Catalysed by fructose 1,6-bisphosphate aldolase/phosphatase: Nps_00275.
5. Glycerone phosphate <=> D-Glyceraldehyde 3-phosphate. Reaction R01015 (Nps_02460), as in step 1 of module M00002.
6. D-Glyceraldehyde 3-phosphate <=> 3-Phospho-D-glyceroyl phosphate. Reaction R01061 or R01063.
7. 3-Phospho-D-glyceroyl phosphate <=> 3-Phospho-D-glycerate. Reaction R01512.
  Alternative to steps 6-7: D-Glyceraldehyde 3-phosphate => 3-Phospho-D-glycerate. Reaction R07159 (Nps_00740), as in the alternative to steps 2-3 of module M00002.
8. 3-Phospho-D-glycerate <=> 2-Phospho-D-glycerate. Reaction R01518 (Nps_01605, Nps_03375), as in step 4 of module M00002.
9. 2-Phospho-D-glycerate <=> Phosphoenolpyruvate. Reaction R00658 (Nps_01850), as in step 5 of module M00002.
10. Phosphoenolpyruvate => Pyruvate. Reaction R00200 (Nps_01700), as in step 6 of module M00002.

[Further reactions]
  Acetyl-CoA <=> Pyruvate. 2 Reduced ferredoxin + Acetyl-CoA + CO2 + 2 H+ <=> 2 Oxidized ferredoxin + Pyruvate + CoA (R01196, EC 1.2.7.11). Catalysed by 2-oxoglutarate/2-oxoacid ferredoxin oxidoreductase subunit alpha: Nps_01625; 2-oxoglutarate/2-oxoacid ferredoxin oxidoreductase subunit beta: Nps_01770.
  Pyruvate => Phosphoenolpyruvate. ATP + Pyruvate + H2O <=> AMP + Phosphoenolpyruvate + Orthophosphate (R00199, EC 2.7.9.2). Catalysed by pyruvate, water dikinase: Nps_02680.
  D-Fructose 1,6-bisphosphate => D-Fructose 6-phosphate. D-Fructose 1,6-bisphosphate + H2O <=> D-Fructose 6-phosphate + Orthophosphate (R00762, EC 3.1.3.11). Catalysed by fructose 1,6-bisphosphate aldolase/phosphatase: Nps_00275.
  Succinyl-CoA <=> 2-Oxoglutarate. 2 Reduced ferredoxin + Succinyl-CoA + CO2 + 2 H+ <=> 2 Oxidized ferredoxin + 2-Oxoglutarate + CoA (R01197, EC 1.2.7.11, 1.2.7.3). Catalysed by 2-oxoglutarate/2-oxoacid ferredoxin oxidoreductase subunit alpha: Nps_01625; 2-oxoglutarate/2-oxoacid ferredoxin oxidoreductase subunit beta: Nps_01770.
  D-Glyceraldehyde => D-Glycerate. D-Glyceraldehyde + H2O + Oxidized ferredoxin <=> D-Glycerate + H+ + Reduced ferredoxin (R08571, EC 1.2.7.5). Catalysed by aldehyde:ferredoxin oxidoreductase: Nps_02780.
  D-Glyceraldehyde 3-phosphate => 3-Phospho-D-glycerate. D-Glyceraldehyde 3-phosphate + NADP+ + H2O <=> 3-Phospho-D-glycerate + NADPH + H+ (R01058, EC 1.2.1.90). Catalysed by glyceraldehyde-3-phosphate dehydrogenase [NAD(P)+]: Nps_02395.
  D-Glyceraldehyde 3-phosphate => 3-Phospho-D-glycerate. D-Glyceraldehyde 3-phosphate + NAD+ + H2O <=> 3-Phospho-D-glycerate + NADH + H+ (R10860, EC 1.2.1.90). Catalysed by glyceraldehyde-3-phosphate dehydrogenase [NAD(P)+]: Nps_02395.
  alpha-D-Glucose 6-phosphate <=> beta-D-Fructose 6-phosphate (R02740, EC 5.3.1.9). Catalysed by glucose/mannose-6-phosphate isomerase: Nps_02535.

[Modules complete in this genome]
  Glycolysis, core module involving three-carbon compounds (M00002)
